Cardiolipin Biosynthesis CL(i-12:0/15:0/i-18:0/i-21:0) (SMP0311715)

Organism: Mus musculus
Category: Metabolite Pathway / Metabolic

Reactions among these elements
1. Dihydroxyacetone phosphate + NADH => Glycerol 3-phosphate + NAD; catalyst: Glycerol-3-phosphate dehydrogenase [NAD(+)], cytoplasmic (Gpd1)
2. Isododecanoyl-CoA + Glycerol 3-phosphate => Coenzyme A + LysoPA(i-12:0/0:0); catalyst: Glycerol-3-phosphate acyltransferase

Proteins
Glycerol-3-phosphate dehydrogenase [NAD(+)], cytoplasmic (Gpd1, P13707); Glycerol-3-phosphate dehydrogenase [NAD(+)], cytoplasmic (Gpd1, Q5DTS5); 1-Acyl-sn-glycerol-3-phosphate acyltransferase epsilon (Agpat5, Q9D1E8); 1-acyl-sn-glycerol-3-phosphate acyltransferase epsilon (Agpat5, Q8CGN6); Phosphatidate cytidylyltransferase 2 (Cds2, Q99L43); Phosphatidate cytidylyltransferase 2 (Cds2, Q6NSU1); CDP-diacylglycerol--glycerol-3-phosphate 3-phosphatidyltransferase, mitochondrial (Pgs1, Q8BHF7); CDP-diacylglycerol--glycerol-3-phosphate 3-phosphatidyltransferase, mitochondrial (Pgs1, Q8R4R7); Phosphatidylglycerophosphatase and protein-tyrosine phosphatase 1 (Ptpmt1, Q66GT5); Phosphatidylglycerophosphatase and protein-tyrosine phosphatase 1 (Ptpmt1, Q9D622); Glycerol-3-phosphate acyltransferase; Cardiolipin synthase

Genes in the diagram
Gpam, Crls1

Metabolites
CDP-DG(i-18:0/i-21:0); Coenzyme A; Cytidine monophosphate; Cytidine triphosphate; Dihydroxyacetone phosphate; Glycerol 3-phosphate; Hydrogen Ion; Isododecanoyl-CoA; LysoPA(i-12:0/0:0); NAD; NADH; Pentadecanoyl-CoA; PG(16:0/16:0); Phosphate; Pyrophosphate; Water

Summary
Cardiolipin (CL) is an important component of the inner mitochondrial membrane where it constitutes about 20% of the total lipid composition. It is essential for the optimal function of numerous enzymes that are involved in mitochondrial energy metabolism (Wikipedia). Cardiolipin biosynthesis occurs mainly in the mitochondria, but there also exists an alternative synthesis route for CDP-diacylglycerol that takes place in the endoplasmic reticulum. This second route may supplement this pathway. All membrane-localized enzymes are coloured dark green in the image. First, dihydroxyacetone phosphate (or glycerone phosphate) from glycolysis is used by the cytosolic enzyme glycerol-3-phosphate dehydrogenase [NAD(+)] to synthesize sn-glycerol 3-phosphate. Second, the mitochondrial outer membrane enzyme glycerol-3-phosphate acyltransferase esterifies an acyl-group to the sn-1 position of sn-glycerol 3-phosphate to form 1-acyl-sn-glycerol 3-phosphate (lysophosphatidic acid or LPA). Third, the enzyme 1-acyl-sn-glycerol-3-phosphate acyltransferase converts LPA into phosphatidic acid (PA or 1,2-diacyl-sn-glycerol 3-phosphate) by esterifying an acyl-group to the sn-2 position of the glycerol backbone. PA is then transferred to the inner mitochondrial membrane to continue cardiolipin synthesis. Fourth, magnesium-dependent phosphatidate cytidylyltransferase catalyzes the conversion of PA into CDP-diacylglycerol. Fifth, CDP-diacylglycerol--glycerol-3-phosphate 3-phosphatidyltransferase synthesizes phosphatidylglycerophosphate (PGP). Sixth, phosphatidylglycerophosphatase and protein-tyrosine phosphatase dephosphorylates PGP to form phosphatidylglycerol (PG). Last, cardiolipin synthase catalyzes the synthesis of cardiolipin by transferring a phosphatidyl group from a second CDP-diacylglycerol to PG. It requires a divalent metal cation cofactor.

References
PMID 3027100, PMID 3755721, PMID 3015943, PMID 1721057, PMID 16682971, PMID 16141072